Biosynthesis of unsaturated fatty acids in Thermococcus gammatolerans (strain DSM 15229 / JCM 11827 / EJ3)
Subsystem of Path2Models BMID000000141795, a genome-scale metabolic model of Thermococcus gammatolerans (strain DSM 15229 / JCM 11827 / EJ3). It holds 2 reactions and 2 genes.
The model assigns no subsystems; reactions are grouped by the KEGG pathway of their KEGG reaction, so a group may be only a fragment of its pathway. Arrows are two-way because the pipeline did not curate directions.

reaction | equation | compartment | EC | gene rule | PMID
R07763 | H(+) + 3-Oxostearoyl-[acp] + NADPH ⇌ 3-Hydroxyoctadecanoyl-[acp] + NADP(+) | intracellular | 1.1.1.100 | TGAM_RS05180 [TGAM_1018] or TGAM_RS06175 [TGAM_1218] | -
R07759 | H(+) + 3-oxooctadecanoyl-CoA(4-) + NADPH ⇌ 3-hydroxyoctadecanoyl-CoA(4-) + NADP(+) | intracellular | 1.1.1.-, 1.1.1.211, 1.1.1.330 | TGAM_RS05180 [TGAM_1018] or TGAM_RS06175 [TGAM_1218] | -